C4 photosynthetic carbon assimilation cycle, NAD-ME type in an organism or community that the file does not name
Subsystem of C_acetobutylicum (DriesClose/Validation-PaRMMoSaHN), a genome-scale metabolic model of an organism or community that the file does not name. It holds 10 reactions and 8 genes.

reaction | equation | compartment | EC | gene rule | PMID
rxn00159_c0: (S)-malate:NAD+ oxidoreductase (decarboxylating) | NAD + L-Malate → CO2 + Pyruvate + NADH | cytosol | 1.1.1.38 | BCPNCO_08235 or BCPNCO_08270 | -
rxn00191_c0: L-Alanine:2-oxoglutarate aminotransferase | 2-Oxoglutarate + L-Alanine ⇌ Pyruvate + L-Glutamate | cytosol | 2.6.1.2 | BCPNCO_02110 or BCPNCO_12185 | -
rxn00260_c0: L-Aspartate:2-oxoglutarate aminotransferase | 2-Oxoglutarate + L-Aspartate ⇌ L-Glutamate + Oxaloacetate | cytosol | 2.6.1.1 | BCPNCO_02110 or BCPNCO_05295 or BCPNCO_08855 or BCPNCO_09390 or BCPNCO_12185 | -
rxn00493_c0: L-Phenylalanine:2-oxoglutarate aminotransferase | 2-Oxoglutarate + L-Phenylalanine ⇌ L-Glutamate + Phenylpyruvate | cytosol | 2.6.1.1, 2.6.1.57, 2.6.1.27 | BCPNCO_02110 or BCPNCO_05295 or BCPNCO_08855 or BCPNCO_09390 or BCPNCO_12185 | -
rxn00527_c0: L-Tyrosine:2-oxoglutarate aminotransferase | 2-Oxoglutarate + L-Tyrosine ⇌ L-Glutamate + p-hydroxyphenylpyruvate | cytosol | 2.6.1.1 | BCPNCO_02110 or BCPNCO_05295 or BCPNCO_08855 or BCPNCO_09390 or BCPNCO_12185 | -
rxn00647_c0: L-Cysteine:2-oxoglutarate aminotransferase | 2-Oxoglutarate + L-Cysteine ⇌ L-Glutamate + Mercaptopyruvate | cytosol | 2.6.1.1 | BCPNCO_02110 or BCPNCO_05295 or BCPNCO_08855 or BCPNCO_09390 or BCPNCO_12185 | -
rxn01757_c0: L-Cysteate:2-oxoglutarate aminotransferase | 2-Oxoglutarate + L-Cysteate ⇌ L-Glutamate + 3-Sulfopyruvate | cytosol | 2.6.1.1 | BCPNCO_02110 or BCPNCO_05295 or BCPNCO_08855 or BCPNCO_09390 or BCPNCO_12185 | -
rxn01906_c0: 3-Sulfino-L-alanine:2-oxoglutarate aminotransferase | 2-Oxoglutarate + 3-Sulfinoalanine ⇌ L-Glutamate + 3-Sulfinopyruvate | cytosol | 2.6.1.1 | BCPNCO_02110 or BCPNCO_05295 or BCPNCO_08855 or BCPNCO_09390 or BCPNCO_12185 | -
rxn15507_c0: L-erythro-4-Hydroxyglutamate:2-oxoglutarate aminotransferase | 2-Oxoglutarate + (2S,4R)-2-amino-4-hydroxypentanedioate ⇌ L-Glutamate + (2R)-2-hydroxy-4-oxopentanedioate | cytosol | 2.6.1.1 | BCPNCO_02110 or BCPNCO_05295 or BCPNCO_08855 or BCPNCO_09390 or BCPNCO_12185 | -
rxn00162_c0: oxaloacetate carboxy-lyase (pyruvate-forming) | H+ + Oxaloacetate → CO2 + Pyruvate | cytosol | 1.1.1.38 | BCPNCO_13535 or BCPNCO_08235 | -

Genes: BCPNCO_08235, BCPNCO_08270, BCPNCO_13535, BCPNCO_02110, BCPNCO_12185, BCPNCO_05295, BCPNCO_08855, BCPNCO_09390